MGYG000309618.gff (ParkinsonLab/ChickenGIT_modeling): pyruvate fermentation to ethanol III
Organism: an organism or community that the file does not name
18 reactions and 1 gene.

- NAD + Ethanol ⇌ H+ + NADH + Acetaldehyde in the cytosol. Ethanol:NAD+ oxidoreductase (EC 1.1.1.1), encoded by MGYG000309618_13_15826_16908. KEGG R00754; MetaNetX MNXR95725.
- NAD + Glycerol ⇌ H+ + NADH + D-Glyceraldehyde in the cytosol. Glycerol:NAD+ oxidoreductase (EC 1.1.1.1), encoded by MGYG000309618_13_15826_16908. KEGG R01036; MetaNetX MNXR95709.
- NAD + Retinol ⇌ H+ + NADH + Retinal in the cytosol. Retinol:NAD+ oxidoreductase (EC 1.1.1.1), encoded by MGYG000309618_13_15826_16908. KEGG R02124; MetaNetX MNXR103439.
- H+ + NADH + Propanal ⇌ NAD + Optal in the cytosol. Propane-1,3-diol:NAD+ 1-oxidoreductase (EC 1.1.1.202), encoded by MGYG000309618_13_15826_16908. KEGG R02377; MetaNetX MNXR95727.
- NAD + 2-phenylethanol ⇌ H+ + NADH + alpha-Tolualdehyde in the cytosol. Phenylethylalcohol:NAD+ oxidoreductase (EC 1.1.1.1), encoded by MGYG000309618_13_15826_16908. KEGG R02611; MetaNetX MNXR95722.
- NAD + Tyrosol ⇌ H+ + NADH + 4-Hydroxyphenylacetaldehyde in the cytosol. 4-Hydroxyphenylethanol:NAD+ oxidoreductase (EC 1.1.1.1), encoded by MGYG000309618_13_15826_16908. KEGG R04304; MetaNetX MNXR108795.
- NAD + 5beta-Cholestane-3alpha,7alpha,26-triol ⇌ H+ + NADH + 3alpha,7alpha-Dihydroxy-5beta-cholestan-26-al in the cytosol. rxn03282 (EC 1.1.1.1), encoded by MGYG000309618_13_15826_16908. KEGG R04805; MetaNetX MNXR109129.
- NAD + 3,4-Dihydroxyphenylethyleneglycol ⇌ H+ + NADH + 3,4-Dihydroxymandelaldehyde in the cytosol. 3,4-Dihydroxyphenylethyleneglycol:NAD+ oxidoreductase (EC 1.1.1.1), encoded by MGYG000309618_13_15826_16908. KEGG R04880; MetaNetX MNXR94833.
- NAD + Isoamyl alcohol ⇌ H+ + NADH + 3-Methylbutanal in the cytosol. 3-Methylbutanol:NAD(P) oxidoreductase (EC 1.1.1.1), encoded by MGYG000309618_13_15826_16908. MetaNetX MNXR95720.
- NAD + 1-Naphthalenemethanol ⇌ H+ + NADH + 1-Naphthaldehyde in the cytosol. 1-hydroxymethylnaphthalene:NAD+ oxidoreductase (EC 1.1.1.1), encoded by MGYG000309618_13_15826_16908. KEGG R06917; MetaNetX MNXR110642.
- NAD + (2-Naphthyl)methanol ⇌ H+ + NADH + 2-Naphthaldehyde in the cytosol. (2-naphthyl)methanol:NAD+ oxidoreductase (EC 1.1.1.1), encoded by MGYG000309618_13_15826_16908. KEGG R06927; MetaNetX MNXR110652.
- H+ + NADH + Chloral hydrate → H2O + NAD + Trichloroethanol in the cytosol. Trichloroethanol:NAD+ oxidoreductase (EC 1.1.1.1), encoded by MGYG000309618_13_15826_16908. KEGG R07105; MetaNetX MNXR110813.
- H+ + Acetyl-CoA + CO2 + 2 Reducedferredoxin ⇌ Pyruvate + CoA + 2 Oxidizedferredoxin in the cytosol. pyruvate ferredoxin oxidoreductase (EC 1.2.7.1), no gene assigned.
- H+ + NADH + Aldophosphamide ⇌ NAD + Alcophosphamide in the cytosol. alcophosphamide:NAD+ oxidoreductase (EC 1.1.1.1), encoded by MGYG000309618_13_15826_16908. KEGG R08281; MetaNetX MNXR111836.
- NAD + 2-Phenyl-1,3-propanediol monocarbamate ⇌ H+ + NADH + 3-Carbamoyl-2-phenylpropionaldehyde in the cytosol. 2-phenyl-1,3-propanediol monocarbamate:NAD+ oxidoreductase (EC 1.1.1.1), encoded by MGYG000309618_13_15826_16908. KEGG R08306; MetaNetX MNXR111858.
- NAD + 4-Hydroxy-5-phenyltetrahydro-1,3-oxazin-2-one ⇌ H+ + NADH + 5-Phenyl-1,3-oxazinane-2,4-dione in the cytosol. 4-hydroxy-5-phenyltetrahydro-1,3-oxazin-2-one:NAD+ oxidoreductase (EC 1.1.1.1), encoded by MGYG000309618_13_15826_16908. KEGG R08310; MetaNetX MNXR111862.
- NAD + trans-3-Chloro-2-propene-1-ol ⇌ H+ + NADH + 3-Chloroallyl aldehyde in the cytosol. trans-3-Chloro-2-propene-1-ol:NAD+ oxidoreductase (EC 1.1.1.1), encoded by MGYG000309618_13_15826_16908. KEGG R05233; MetaNetX MNXR109409.
- NAD + cis-3-Chloro-2-propene-1-ol ⇌ H+ + NADH + cis-3-Chloroallyl aldehyde in the cytosol. cis-3-Chloro-2-propene-1-ol:NAD+ oxidoreductase (EC 1.1.1.1), encoded by MGYG000309618_13_15826_16908. KEGG R05234; MetaNetX MNXR109410.